Ether lipid metabolism in Homo sapiens
Subsystem of blankName (saracardoso/Metabolic_Models), a genome-scale metabolic model of Homo sapiens. It holds 8 reactions and 40 genes.

1. MAR07598, EC 3.1.3.4
   2-acyl-1-alkyl-sn-glycero-3-phosphate + H2O → 1-alkyl-2-acylglycerol + Pi  (cytosol)
   Genes: PLPP1 or LPIN2 or PLPPR2 or PLPPR4 or PLPPR3 or LPIN3 or LPIN1 or PLPP2 or PLPP5 or PLPP3 or PLPP4

2. MAR07600, EC 2.7.8.2
   1-alkyl-2-acylglycerol + CDP-choline → 1-radyl-2-acyl-sn-glycero-3-phosphocholine + CMP + H+  (cytosol)
   Genes: CHPT1 or CEPT1

3. MAR07615, EC 3.1.1.4
   1-radyl-2-acyl-sn-glycero-3-phosphocholine + H2O → 1-organyl-2-lyso-sn-glycero-3-phosphocholine + H+ + fatty acid pool  (cytosol)
   Genes: PLA2G10 or PLA2G3 or PLA2G4C or PLA2G4A or PLA2G2D or PLA2G12A or PLA2G5 or PLA2G12B or PLA2G2F or PLA2G4D or PLB1 or PLA2G4F or JMJD7-PLA2G4B or PLA2G1B or PLAAT3 or PLA2G6 or PLA2G2C or PLA2G4E or PLA2G2A or PLA2G2E or PLA2G4B

4. MAR07614, EC 2.3.1.23
   1-organyl-2-lyso-sn-glycero-3-phosphocholine + acyl-CoA pool → 1-radyl-2-acyl-sn-glycero-3-phosphocholine + CoA  (cytosol)
   Genes: LPCAT2 or LPCAT3 or LPCAT1 or LPCAT4 Closed in the default model.

5. MAR07610, EC 2.7.8.2
   1-alkyl-2-acetyl-sn-glycerol + CDP-choline ⇌ 2-acetyl-1-alkyl-sn-glycero-3-phosphocholine + CMP + H+  (cytosol)
   Genes: CHPT1 or CEPT1

6. fatty acyl-CoA reduction
   2 H+ + 2 NADPH + acyl-CoA pool → CoA + 2 NADP+ + Hydroxy Alkyl Chain  (peroxisome)
   Genes: FAR2 or FAR1

7. MAR07602, EC 2.3.1.23
   1-(1-alkenyl)-sn-glycero-3-phosphoethanolamine + acyl-CoA pool → CoA + O-1-alk-1-enyl-2-acyl-sn-glycero-3-phosphoethanolamine  (cytosol)
   Genes: LPCAT2 or LPCAT3 or LPCAT1 or LPCAT4 Closed in the default model.

8. MAR07603, EC 3.1.1.4
   H2O + O-1-alk-1-enyl-2-acyl-sn-glycero-3-phosphoethanolamine → 1-(1-alkenyl)-sn-glycero-3-phosphoethanolamine + H+ + fatty acid pool  (cytosol)
   Genes: PLA2G10 or PLA2G3 or PLA2G4C or PLA2G4A or PLA2G2D or PLA2G12A or PLA2G5 or PLA2G12B or PLA2G2F or PLA2G4D or PLB1 or PLA2G4F or JMJD7-PLA2G4B or PLA2G1B or PLAAT3 or PLA2G6 or PLA2G2C or PLA2G4E or PLA2G2A or PLA2G2E or PLA2G4B Closed in the default model.